Exchange and demand reactions in Microbacterium paraoxydans DSM 15019
Subsystem of EMBL GEMs Microbacterium paraoxydans DSM 15019, a genome-scale metabolic model of Microbacterium paraoxydans DSM 15019. It holds 145 reactions.

Boundary reactions, extracellular space, both ways: D-Glucose; H2O; H+; 2-Phosphoglycolate; 3 Hydroxyphenylacetic acid; L-Alanine; Chloride; 5-Dehydro-D-gluconate; L-Arabinose; 4-Aminobutanoate; Acetoacetate; Acetaldehyde; Choline; Phosphate; R Acetoin; Adenosine; Inosine; Ammonium; L-Malate; D-Alanyl-D-alanine; L-Asparagine; D-Alanine; L-Glutamine; Glycine; L-Serine; L-Threonine; L-Arginine; AMP; Cys-Gly; Maltose; Amylose (n=300 repeat units, alpha-1,4-glc); D Arabinose; Fe3+; L-Lysine; Ornithine; L-Aspartate; Arsenite; Arsenate; Potassium; L-Proline; Beta-Alanine; Cellobiose; Butanesulfonate; Butyrate (n-C4:0); Calcium; Catechol; Choline sulfate; Citrate; Magnesium; Mn2+; Co2+; Zinc; Succinate; CMP; CO2; Cytosine; Cu2+; O2; L-Glutamate; Diacetyl; Deoxyadenosine; DAMP; Decanoate (n-C10:0); DCMP; Deoxycytidine; DGMP; Deoxyguanosine; Deoxyribose; D-Serine; DTMP; D-Galacturonate; Tetradecanoate (n-C14:0); Ethanesulfonate; Fe2+; Enterochelin; Fe-enterobactin; D-Fructose; Fructoselysine; Fumarate; D-Gluconate; D-Glucuronate; Beta-1,3/1,4-glucan (Barley, n=6, Glc beta1->3,4 Glc); Beta-1,3/1,4-glucan (Barley, n=4, Glc beta1->3,4 Glc); Glycerol 3-phosphate; D-Glyceraldehyde; Glycine betaine; Glycolate; Glycogen (n=1500 repeat units) (glc alpha 1,4/6 glc); Glycerol; GMP; Guanosine; Guanine; Hydrogen sulfide; Hexanesulfonate; 4-Hydroxyphenylacetate; Hypoxanthine; Taurine; L-Idonate; IMP; Isethionate; Lactose; Laminaribiose; Maltoheptaose; Two linked disacharide pentapeptide murein units (uncrosslinked, middle of chain); Two disacharide linked murein units, pentapeptide crosslinked tetrapeptide (A2pm->D-ala) (middle of chain); Two disacharide linked murein units, pentapeptide corsslinked tripeptide (A2pm->A2pm) (middle of chain); Three linked disacharide pentapeptide murein units (uncrosslinked, middle of chain); Three disacharide linked murein units (pentapeptide crosslinked tetrapeptide (A2pm->D-ala) tetrapeptide corsslinked tetrapeptide (A2pm->D-ala)) (middle of chain); L-Methionine; D-Mannitol; Undecaprenyl-diphospho-N-acetylmuramoyl-(N-acetylglucosamine)-L-ala-D-glu-meso-2,6-diaminopimeloyl-D-ala-D-ala; Undecaprenyl diphosphate; Methanesulfonate; NMN; UMP; Nitrate; Nitric oxide; Uridine; Undecaprenyl diphosphate galactose-rhamnose-mannose-abequose-acetyl; Octanoate (n-C8:0); Phenylacetic acid; (R)-Pantothenate; Propionate (n-C3:0); L-Prolinylglycine; Putrescine; Sulfate; Spermidine; Urea; D-Ribose; L-Rhamnose; Shikimate; Sulfoacetate; L-tartrate; Thiamin; Thymidine; Trehalose; Thiosulfate; Tetradecenoate (n-C14:1); Uracil; Xanthosine 5'-phosphate; Xanthosine; Xylotriose; D-Xylose; Xylobiose.

Boundary reactions, cytosol, leaves the system: Heme O.